Chloroalkane and chloroalkene degradation in Streptococcus suis S735
Subsystem of Path2Models BMID000000142805, a genome-scale metabolic model of Streptococcus suis S735. It holds 2 reactions and 2 genes.
The model assigns no subsystems; reactions are grouped by the KEGG pathway of their KEGG reaction, so a group may be only a fragment of its pathway. Arrows are two-way because the pipeline did not curate directions.

- H(+) + NADH(2-) + trans-3-Chloroallyl aldehyde ⇌ 3-chloroprop-2-en-1-ol + NAD(+) in the intracellular. trans-3-Chloro-2-propene-1-ol:NAD+ oxidoreductase (EC 1.1.1.1), encoded by YYK_01215 or YYK_01220. KEGG R05233.
- H(+) + NADH(2-) + cis-3-Chloroallyl aldehyde ⇌ cis-3-chloroprop-2-en-1-ol + NAD(+) in the intracellular. cis-3-chloro-2-propene-1-ol:NAD+ oxidoreductase (EC 1.1.1.1), encoded by YYK_01215 or YYK_01220. KEGG R05234.